Thermoanaerobacter sp. X514 SEED model (ModelSEED/ProjectNotebooks): genome-scale metabolic model of Thermoanaerobacter sp. X514
File Thermoanaerobacter sp. X514.xml in the GitHub repository ModelSEED/ProjectNotebooks.

The model has 1095 reactions, 1030 metabolites and 642 genes. Metabolites by compartment: cytosol 863, extracellular 167.

Subsystems (reactions, genes):
- Reactions with no subsystem: 571, 315
- Exchange and demand reactions: 84, 0
- pyrimidine conversions: 28, 12
- Coenzyme B12 biosynthesis: 26, 18
- Fatty Acid Biosynthesis FASII: 25, 8
- Purine conversions: 22, 12
- Folate Biosynthesis: 20, 13
- Branched-Chain Amino Acid Biosynthesis: 15, 9
- Methionine Biosynthesis: 13, 14
- De Novo Purine Biosynthesis: 11, 14
- Mevalonate Branch of Isoprenoid Biosynthesis: 10, 8
- Coenzyme A Biosynthesis: 10, 8
- Histidine Biosynthesis: 9, 9
- Tryptophan synthesis: 9, 8
- Arginine Biosynthesis: 8, 7
- Glutamine, Glutamate, Aspartate and Asparagine Biosynthesis: 8, 14
- TCA Cycle: 8, 13
- Riboflavin, FMN and FAD metabolism: 8, 5
- Formaldehyde assimilation: Ribulose monophosphate pathway: 8, 11
- NAD and NADP cofactor biosynthesis global: 7, 7
- Common Pathway For Synthesis of Aromatic Compounds (DAHP synthase to chorismate): 7, 8
- Deoxyribose and Deoxynucleoside Catabolism: 7, 6
- Heme and Siroheme Biosynthesis: 7, 5
- Thiamin biosynthesis: 7, 7
- Lysine Biosynthesis DAP Pathway: 7, 9
- Pterin biosynthesis: 6, 2
- Glycerol and Glycerol-3-phosphate Uptake and Utilization: 6, 4
- Pyruvate metabolism I: anaplerotic reactions, PEP: 6, 6
- Pentose phosphate pathway: 5, 8
- Polyamine Metabolism: 5, 5
- MLST: 5, 4
- Glycolysis and Gluconeogenesis: 4, 5
- Threonine and Homoserine Biosynthesis: 4, 5
- Cobalamin synthesis: 4, 4
- Proline Synthesis: 4, 3
- Mannose Metabolism: 4, 3
- Fermentations: Mixed acid: 3, 4
- Threonine degradation: 3, 3
- Beta-Glucoside Metabolism: 3, 2
- Sialic Acid Metabolism: 3, 2
- Sucrose utilization: 3, 2
- Lactose and Galactose Uptake and Utilization: 3, 4
- Propanediol utilization: 3, 4
- Maltose and Maltodextrin Utilization: 3, 5
- Glycolate, glyoxylate interconversions: 3, 1
- Isoprenoid Biosynthesis: 3, 2
- Histidine Degradation: 3, 3
- Glycine cleavage system: 3, 5
- Sucrose Metabolism: 3, 4
- Acetyl-CoA fermentation to Butyrate: 2, 4
- Chitin and N-acetylglucosamine utilization: 2, 2
- Pyruvate Alanine Serine Interconversions: 2, 3
- Alanine biosynthesis: 2, 2
- Ubiquinone Biosynthesis: 2, 3
- Trehalose Biosynthesis: 2, 3
- D-ribose utilization: 2, 3
- Carotenoids: 2, 1
- Inositol catabolism: 2, 3
- Pyridoxin (Vitamin B6) Biosynthesis: 2, 3
- D-Galacturonate Utilization: 2, 3
- Leucine Degradation and HMG-CoA Metabolism: 2, 2
- Glycerolipid and Glycerophospholipid Metabolism in Bacteria: 2, 3
- Menaquinone and Phylloquinone Biosynthesis: 2, 2
- Calvin-Benson cycle: 2, 3
- Methionine Salvage: 2, 2
- Propionyl-CoA to Succinyl-CoA Module: 2, 2
- Ribitol, Xylitol, Arabitol, Mannitol and Sorbitol utilization: 1, 2
- Teichoic and lipoteichoic acids biosynthesis: 1, 1
- n-Phenylalkanoic acid degradation: 1, 1
- Isoleucine degradation: 1, 1
- Dihydroxyacetone kinases: 1, 6
- Entner-Doudoroff Pathway: 1, 1
- Methicillin resistance in Staphylococci: 1, 1
- Xylose utilization: 1, 1
- Butanol Biosynthesis: 1, 1
- Mannitol Utilization: 1, 1
- Glycerol fermenation to 1,3-propanediol: 1, 3
- Lysine degradation: 1, 2
- D-Tagatose and Galactitol Utilization: 1, 2
- Lysine biosynthesis AAA pathway 2: 1, 1
- Fructose utilization: 1, 1
- Serine Biosynthesis: 1, 4
- Threonine anaerobic catabolism gene cluster: 1, 2
- N-linked Glycosylation in Bacteria: 1, 1
- One-carbon metabolism by tetrahydropterines: 1, 1
- Fructooligosaccharides(FOS) and Raffinose Utilization: 1, 2
- Arginine and Ornithine Degradation: 1, 2
- Phenylalanine synthesis: 1, 1
- D-gluconate and ketogluconates metabolism: 1, 1
- Pyruvate metabolism II: acetyl-CoA, acetogenesis from pyruvate: 1, 1
- Fermentations: Lactate: 1, 1
- Hexitol degradation: 1, 1
- Pyruvate:ferredoxin oxidoreductase: 1, 2
- Lipid A-Ara4N pathway ( Polymyxin resistance ): 1, 1
- tRNA processing: 1, 5
- Glu-tRNA(Gln) transamidation: 1, 2
- Glyoxylate bypass: 1, 2
- tRNA modification Archaea Henri: 1, 1
- Methylglyoxal Metabolism: 1, 1
- Biotin biosynthesis: 1, 1

Biomass reaction Biomass: 40 H2O + 40 ATP + 3.77644e-06 NAD + 3.37382e-06 NADP + 3.27225e-06 CoA + 1.42045e-05 PPi + 3.19285e-06 FAD + 1.01626e-05 Pyridoxal phosphate + 6.26566e-06 S-Adenosyl-L-methionine + 7.22543e-06 AMP + 4.54545e-05 Mn2+ + 5.66893e-06 GDP + 3.84615e-05 Zn2+ + 4.80769e-06 GTP + 7.76398e-06 CMP + 2.60417e-05 Sulfate + 5.20833e-06 CTP + 5.91017e-06 TPP + 3.96825e-05 Cu2+ + 6.25e-05 Ca2+ + 5.64334e-06 Tetrahydrofolate + 6.23441e-06 CDP + 7.14286e-05 Cl- + 2.77778e-05 Putrescine + 6.90608e-06 GMP + 4.23729e-05 Co2+ + 1.58328e-06 Calomide + 5.30786e-06 10-Formyltetrahydrofolate + 6.41026e-05 K+ + 6.64894e-06 Riboflavin + 0.000104167 Mg + 1.68919e-05 Spermidine + 5.47046e-06 5-Methyltetrahydrofolate + 1.42401e-05 Bactoprenyl diphosphate + 4.46429e-05 Fe2+ + 4.46429e-05 fe3 + 9.86497e-07 tcam + 0.025 DNA + 0.05 mRNA + 0.5 Protein + 7.0028e-06 ACP + 3.2175e-05 Phosphatidylglycerol dioctadecanoyl + 6.6387e-06 Peptidoglycan polymer (n subunits) + 1.57353e-06 glycerol teichoic acid (n=45), linked, unsubstituted + 1.13852e-06 glycerol teichoic acid (n=45), linked, D-ala substituted + 8.40653e-07 glycerol teichoic acid (n=45), linked, glucose substituted + 3.33778e-05 Diisoheptadecanoylphosphatidylglycerol + 3.33778e-05 Dianteisoheptadecanoylphosphatidylglycerol + 2.84803e-06 Stearoyllipoteichoic acid (n=24), linked, unsubstituted + 2.8654e-06 Isoheptadecanoyllipoteichoic acid (n=24), linked, unsubstituted + 2.8654e-06 Anteisoheptadecanoyllipoteichoic acid (n=24), linked, unsubstituted + 1.54653e-06 Stearoyllipoteichoic acid (n=24), linked, glucose substituted + 1.55164e-06 Isoheptadecanoyllipoteichoic acid (n=24), linked, glucose substituted + 1.55164e-06 Anteisoheptadecanoyllipoteichoic acid (n=24), linked, glucose substituted + 1.38621e-06 Stearoyllipoteichoic acid (n=24), linked, N-acetyl-D-glucosamine + 1.39031e-06 Isoheptadecanoyllipoteichoic acid (n=24), linked, N-acetyl-D-glucosamine + 1.39031e-06 Anteisoheptadecanoyllipoteichoic acid (n=24), linked, N-acetyl-D-glucosamine + 2.08063e-06 Stearoyllipoteichoic acid (n=24), linked, D-alanine substituted + 2.08988e-06 Isoheptadecanoyllipoteichoic acid (n=24), linked, D-alanine substituted + 2.08988e-06 Anteisoheptadecanoyllipoteichoic acid (n=24), linked, D-alanine substituted => 40 ADP + 40 Phosphate + 40 H+ + 1.58328e-06 Dimethylbenzimidazole + 1.58328e-06 Cobinamide + Biomass + 7.0028e-06 apo-ACP + 1.01914e-05 Peptidoglycan polymer (n-1 subunits)